Fatty acid synthesis in Pantoea agglomerans IG1
Subsystem of AGORA 1.03 Pantoea agglomerans IG1, a genome-scale metabolic model of Pantoea agglomerans IG1. It holds 155 reactions and 15 genes.

- H+ + NADH + trans-Dec-2-enoyl-[acyl-carrier protein] -> Decanoyl-ACP (n-C10:0ACP) + NAD+ in the cytosol. enoyl-[acyl-carrier-protein] reductase (NADH) (n-C10:0) (EC 2.3.1.-), encoded by g.24285.CDS.561.
- Decanoyl-ACP (n-C10:0ACP) + H+ + Malonyl-[acyl-carrier protein] -> 3-Oxododecanoyl-[acyl-carrier protein] + acyl carrier protein + CO2 in the cytosol. 3-oxoacyl-[acyl-carrier-protein] synthase (n-C12:0) (EC 2.3.1.86), encoded by ((g.24285.CDS.907 or g.24285.CDS.3086) and g.24285.CDS.355) or g.24285.CDS.3303.
- 3-Oxododecanoyl-[acyl-carrier protein] + H+ + NADPH <-> (R)-3-Hydroxydodecanoyl-[acyl-carrier protein] + NADP+ in the cytosol. 3-oxoacyl-[acyl-carrier-protein] reductase (n-C12:0) (EC 1.1.1.100, 2.3.1.-, 2.3.1.85), encoded by g.24285.CDS.104 or g.24285.CDS.200 or g.24285.CDS.946 or g.24285.CDS.1129 or g.24285.CDS.85 or g.24285.CDS.3423.
- acyl carrier protein + ATP + laurate -> AMP + Dodecanoyl-ACP (n-C12:0ACP) + Diphosphate in the cytosol. acyl-[acyl-carrier-protein] synthetase  (n-C12:0) (EC 6.2.1.), no gene assigned.
- Dodecanoyl-ACP (n-C12:0ACP) + H+ + Malonyl-[acyl-carrier protein] -> 3-Oxotetradecanoyl-[acyl-carrier protein] + acyl carrier protein + CO2 in the cytosol. 3-oxoacyl-[acyl-carrier-protein] synthase (n-C14:0) (EC 2.3.1.86), encoded by (g.24285.CDS.355 and (g.24285.CDS.3086 or g.24285.CDS.907)) or g.24285.CDS.3303.
- 3-Oxotetradecanoyl-[acyl-carrier protein] + H+ + NADPH <-> (R)-3-Hydroxytetradecanoyl-[acyl-carrier protein] + NADP+ in the cytosol. 3-oxoacyl-[acyl-carrier-protein] reductase (n-C14:0) (EC 1.1.1.100, 2.3.1.-, 2.3.1.85), encoded by g.24285.CDS.104 or g.24285.CDS.200 or g.24285.CDS.946 or g.24285.CDS.85 or g.24285.CDS.1129 or g.24285.CDS.3423.
- acyl carrier protein + CO2 + H2O + Myristoyl-ACP (n-C14:0ACP) + 2 NADP+ -> Dodecanoyl-ACP (n-C12:0ACP) + 3 H+ + Malonyl-[acyl-carrier protein] + 2 NADPH in the cytosol. Fatty-acyl-ACP synthase (n-C14:0ACP), reversed, encoded by unknown gene.
- H+ + Malonyl-[acyl-carrier protein] + Octanoyl-ACP (n-C8:0ACP) -> 3-Oxodecanoyl-[acyl-carrier protein] + acyl carrier protein + CO2 in the cytosol. 3-oxoacyl-[acyl-carrier-protein] synthase (n-C10:0) (EC 2.3.1.86), encoded by (g.24285.CDS.355 and (g.24285.CDS.3086 or g.24285.CDS.907)) or g.24285.CDS.3303.
- 3-Oxodecanoyl-[acyl-carrier protein] + H+ + NADPH <-> (R)-3-Hydroxydecanoyl-[acyl-carrier protein] + NADP+ in the cytosol. 3-oxoacyl-[acyl-carrier-protein] reductase (n-C10:0) (EC 1.1.1.100, 2.3.1.-, 2.3.1.85), encoded by g.24285.CDS.3423 or g.24285.CDS.1129 or g.24285.CDS.85 or g.24285.CDS.946 or g.24285.CDS.200 or g.24285.CDS.104.
- 10-methyl-undecanoyl-ACP + H+ + Malonyl-[acyl-carrier protein] -> 12-methyl-3-oxo-tridecanoyl-ACP + acyl carrier protein + CO2 in the cytosol. 10-methyl-undecanoyl-ACPmalonyl-[acyl-carrier-protein] C-acyltransferase (decarboxylating), encoded by g.24285.CDS.355 and (g.24285.CDS.3086 or g.24285.CDS.907).
- 12-methyl-3-oxo-tridecanoyl-ACP + H+ + NADPH <-> 12-methyl-3-hydroxy-tridecanoyl-ACP + NADP+ in the cytosol. 12-methyl-3-oxo-tridecanoyl-ACPNADP+ oxidoreductase, encoded by g.24285.CDS.85 or g.24285.CDS.1129 or g.24285.CDS.946 or g.24285.CDS.3423 or g.24285.CDS.200 or g.24285.CDS.104.
- 10-methyl-dodecanoyl-ACP + H+ + Malonyl-[acyl-carrier protein] -> 12-methyl-3-oxo-tetra-decanoyl-ACP + acyl carrier protein + CO2 in the cytosol. 10-methyl-dodecanoyl-ACPmalonyl-[acyl-carrier-protein] C-acyltransferase (decarboxylating), encoded by (g.24285.CDS.3086 or g.24285.CDS.907) and g.24285.CDS.355.
- 12-methyl-3-oxo-tetra-decanoyl-ACP + H+ + NADPH <-> 12-methyl-3-hydroxy-tetra-decanoyl-ACP + NADP+ in the cytosol. 12-methyl-3-oxo-tetra-decanoyl-ACPNADP+ oxidoreductase, encoded by g.24285.CDS.200 or g.24285.CDS.104 or g.24285.CDS.1129 or g.24285.CDS.85 or g.24285.CDS.946 or g.24285.CDS.3423.
- 12-methyl-3-hydroxy-tetra-decanoyl-ACP -> 12-methyl-trans-tetra-dec-2-enoyl-ACP + H2O in the cytosol. 12-methyl-3-hydroxy-tetra-decanoyl-ACP hydro-lyase, encoded by unknown gene.
- 12-methyl-trans-tetra-dec-2-enoyl-ACP + H+ + NADPH -> 12-methyl-tetra-decanoyl-ACP + NADP+ in the cytosol. 12mtmrs2eACP[c][e]:nad[c]P+ oxidoreductase (A-specific), encoded by g.24285.CDS.3403.
- 12-methyl-tetra-decanoyl-ACP + H+ + Malonyl-[acyl-carrier protein] -> 14-methyl-3-oxo-hexa-decanoyl-ACP + acyl carrier protein + CO2 in the cytosol. 12-methyl-tetra-decanoyl-ACPmalonyl-[acyl-carrier-protein] C-acyltransferase (decarboxylating), encoded by (g.24285.CDS.907 or g.24285.CDS.3086) and g.24285.CDS.355.
- 14-methyl-3-oxo-hexa-decanoyl-ACP + H+ + NADPH <-> 14-methyl-3-hydroxy-hexa-decanoyl-ACP + NADP+ in the cytosol. 14-methyl-3-oxo-hexa-decanoyl-ACPNADP+ oxidoreductase, encoded by g.24285.CDS.104 or g.24285.CDS.200 or g.24285.CDS.946 or g.24285.CDS.85 or g.24285.CDS.1129 or g.24285.CDS.3423.
- 14-methyl-3-hydroxy-hexa-decanoyl-ACP -> 14-methyl-trans-hexa-dec-2-enoyl-ACP + H2O in the cytosol. 14-methyl-3-hydroxy-hexa-decanoyl-ACP hydro-lyase, encoded by unknown gene.
- 14-methyl-trans-hexa-dec-2-enoyl-ACP + H+ + NADPH -> 14-methyl-hexa-decanoyl-ACP + NADP+ in the cytosol. 14mtpalm2eACP[c][e]:nad[c]P+ oxidoreductase (A-specific), encoded by g.24285.CDS.3403.
- 14-methyl-trans-hexa-dec-2-enoyl-ACP + H+ + NADH -> 14-methyl-hexa-decanoyl-ACP + NAD+ in the cytosol. 14-methyl-trans-hexa-dec-2-enoyl-ACPNAD+ oxidoreductase (A-specific), encoded by g.24285.CDS.561.
- 12-methyl-trans-tetra-dec-2-enoyl-ACP + H+ + NADH -> 12-methyl-tetra-decanoyl-ACP + NAD+ in the cytosol. 12-methyl-trans-tetra-dec-2-enoyl-ACPNAD+ oxidoreductase (A-specific), encoded by g.24285.CDS.561.
- 11-methyl-dodecanoyl-ACP + H+ + Malonyl-[acyl-carrier protein] -> 13-methyl-3-oxo-tetra-decanoyl-ACP + acyl carrier protein + CO2 in the cytosol. 11-methyl-dodecanoyl-ACPmalonyl-[acyl-carrier-protein] C-acyltransferase (decarboxylating), encoded by (g.24285.CDS.907 or g.24285.CDS.3086) and g.24285.CDS.355.
- 13-methyl-3-oxo-tetra-decanoyl-ACP + H+ + NADPH <-> 13-methyl-3-hydroxy-tetra-decanoyl-ACP + NADP+ in the cytosol. 13-methyl-3-oxo-tetra-decanoyl-ACPNADP+ oxidoreductase, encoded by g.24285.CDS.3423 or g.24285.CDS.946 or g.24285.CDS.1129 or g.24285.CDS.85 or g.24285.CDS.104 or g.24285.CDS.200.
- 13-methyl-3-hydroxy-tetra-decanoyl-ACP -> 13-methyl-trans-tetra-dec-2-enoyl-ACP + H2O in the cytosol. 13-methyl-3-hydroxy-tetra-decanoyl-ACP hydro-lyase, encoded by unknown gene.
- 13-methyl-trans-tetra-dec-2-enoyl-ACP + H+ + NADPH -> 13-methyl-tetra-decanoyl-ACP + NADP+ in the cytosol. 13mtmrs2eACP[c][e]:nad[c]P+ oxidoreductase (A-specific), encoded by g.24285.CDS.3403.
- 13-methyl-tetra-decanoyl-ACP + H+ + Malonyl-[acyl-carrier protein] -> 15-methyl-3-oxo-hexa-decanoyl-ACP + acyl carrier protein + CO2 in the cytosol. 13-methyl-tetra-decanoyl-ACPmalonyl-[acyl-carrier-protein] C-acyltransferase (decarboxylating), encoded by (g.24285.CDS.3086 or g.24285.CDS.907) and g.24285.CDS.355.
- 15-methyl-3-oxo-hexa-decanoyl-ACP + H+ + NADPH <-> 15-methyl-3-hydroxy-hexa-decanoyl-ACP + NADP+ in the cytosol. 15-methyl-3-oxo-hexa-decanoyl-ACPNADP+ oxidoreductase, encoded by g.24285.CDS.104 or g.24285.CDS.200 or g.24285.CDS.946 or g.24285.CDS.1129 or g.24285.CDS.85 or g.24285.CDS.3423.
- 15-methyl-3-hydroxy-hexa-decanoyl-ACP -> 15-methyl-trans-hexa-dec-2-enoyl-ACP + H2O in the cytosol. 15-methyl-3-hydroxy-hexa-decanoyl-ACP hydro-lyase, encoded by unknown gene.
- 15-methyl-trans-hexa-dec-2-enoyl-ACP + H+ + NADPH -> 15-methyl-hexa-decanoyl-ACP + NADP+ in the cytosol. 15mtpalm2eACP[c][e]:nad[c]P+ oxidoreductase (A-specific), encoded by g.24285.CDS.3403.
- 15-methyl-trans-hexa-dec-2-enoyl-ACP + H+ + NADH -> 15-methyl-hexa-decanoyl-ACP + NAD+ in the cytosol. 15-methyl-trans-hexa-dec-2-enoyl-ACPNAD+ oxidoreductase (A-specific), encoded by g.24285.CDS.561.
- 13-methyl-trans-tetra-dec-2-enoyl-ACP + H+ + NADH -> 13-methyl-tetra-decanoyl-ACP + NAD+ in the cytosol. 13-methyl-trans-tetra-dec-2-enoyl-ACPNAD+ oxidoreductase (A-specific), encoded by g.24285.CDS.561.
- cis-dec-3-enoyl-[acyl-carrier protein] (n-C10:1) + H+ + Malonyl-[acyl-carrier protein] -> 3-oxo-cis-dodec-5-enoyl-[acyl-carrier protein] + acyl carrier protein + CO2 in the cytosol. 3-oxoacyl-[acyl-carrier-protein] synthase (n-C12:1) (EC 2.3.1.41), no gene assigned.
- 12-methyl-tridecanoyl-ACP + H+ + Malonyl-[acyl-carrier protein] -> 14-methyl-3-oxo-pentadecanoyl-ACP + acyl carrier protein + CO2 in the cytosol. 12-methyl-tridecanoyl-ACPmalonyl-[acyl-carrier-protein] C-acyltransferase (decarboxylating), encoded by (g.24285.CDS.907 or g.24285.CDS.3086) and g.24285.CDS.355.
- 14-methyl-3-oxo-pentadecanoyl-ACP + H+ + NADPH <-> 14-methyl-3-hydroxy-pentadecanoyl-ACP + NADP+ in the cytosol. 14-methyl-3-oxo-pentadecanoyl-ACPNADP+ oxidoreductase, encoded by g.24285.CDS.104 or g.24285.CDS.200 or g.24285.CDS.3423 or g.24285.CDS.946 or g.24285.CDS.1129 or g.24285.CDS.85.
- cis-dodec-5-enoyl-[acyl-carrier protein] (n-C12:1) + H+ + Malonyl-[acyl-carrier protein] -> 3-oxo-cis-myristol-7-eoyl-[acyl-carrier protein] + acyl carrier protein + CO2 in the cytosol. 3-oxoacyl-[acyl-carrier-protein] synthase (n-C14:1) (EC 2.3.1.41), no gene assigned.
- H+ + Malonyl-[acyl-carrier protein] + Myristoyl-ACP (n-C14:0ACP) -> 3-Oxohexadecanoyl-[acyl-carrier protein] + acyl carrier protein + CO2 in the cytosol. 3-oxoacyl-[acyl-carrier-protein] synthase (n-C16:0) (EC 2.3.1.86), encoded by (g.24285.CDS.355 and (g.24285.CDS.3086 or g.24285.CDS.907)) or g.24285.CDS.3303.
- 3-Oxohexadecanoyl-[acyl-carrier protein] + H+ + NADPH <-> R-3-hydroxypalmitoyl-[acyl-carrier protein] + NADP+ in the cytosol. 3-oxoacyl-[acyl-carrier-protein] reductase (n-C16:0) (EC 1.1.1.100, 2.3.1.-, 2.3.1.85), encoded by g.24285.CDS.104 or g.24285.CDS.200 or g.24285.CDS.946 or g.24285.CDS.1129 or g.24285.CDS.85 or g.24285.CDS.3423.
- H+ + Malonyl-[acyl-carrier protein] + cis-tetradec-7-enoyl-[acyl-carrier protein] (n-C14:1) -> 3-oxo-cis-palm-9-eoyl-[acyl-carrier protein] + acyl carrier protein + CO2 in the cytosol. 3-oxoacyl-[acyl-carrier-protein] synthase (n-C16:1) (EC 2.3.1.41), no gene assigned.
- H+ + Malonyl-[acyl-carrier protein] + Palmitoyl-ACP (n-C16:0ACP) -> 3-Oxooctadecanoyl-[acyl-carrier protein] + acyl carrier protein + CO2 in the cytosol. 3-oxoacyl-[acyl-carrier-protein] synthase (n-C18:0) (EC 2.3.1.41), encoded by (g.24285.CDS.3086 or g.24285.CDS.907) and g.24285.CDS.355.
- 3-Oxooctadecanoyl-[acyl-carrier protein] + H+ + NADPH <-> (R)-3-Hydroxyoctadecanoyl-[acyl-carrier protein] + NADP+ in the cytosol. 3-oxoacyl-[acyl-carrier-protein] reductase (n-C18:0) (EC 1.1.1.100), encoded by g.24285.CDS.3423 or g.24285.CDS.946 or g.24285.CDS.1129 or g.24285.CDS.85 or g.24285.CDS.104 or g.24285.CDS.200.
- H+ + cis-hexadec-9-enoyl-[acyl-carrier protein] (n-C16:1) + Malonyl-[acyl-carrier protein] -> 3-oxo-cis-vacc-11-enoyl-[acyl-carrier protein] + acyl carrier protein + CO2 in the cytosol. 3-oxoacyl-[acyl-carrier-protein] synthase (n-C18:1) (EC 2.3.1.179), no gene assigned.
- 2-methylpropionyl-ACP,isobutyryl-ACP + H+ + Malonyl-[acyl-carrier protein] -> 4-methyl-3-oxo-pentanoyl-ACP + acyl carrier protein + CO2 in the cytosol. 2-methylpropionyl-ACPmalonyl-[acyl-carrier-protein] C-acyltransferase (decarboxylating), encoded by (g.24285.CDS.907 or g.24285.CDS.3086) and g.24285.CDS.355.
- 4-methyl-3-oxo-pentanoyl-ACP + H+ + NADPH <-> 4-methyl-3-hydroxy-pentanoyl-ACP + NADP+ in the cytosol. 4-methyl-3-oxo-pentanoyl-ACPNADP+ oxidoreductase, encoded by g.24285.CDS.3423 or g.24285.CDS.946 or g.24285.CDS.85 or g.24285.CDS.1129 or g.24285.CDS.104 or g.24285.CDS.200.
- 3-methylbutanoyl-ACP,isovaleryl-ACP + H+ + Malonyl-[acyl-carrier protein] -> 5-methyl-3-oxo-hexanoyl-ACP + acyl carrier protein + CO2 in the cytosol. 3-methylbutanoyl-ACPmalonyl-[acyl-carrier-protein] C-acyltransferase (decarboxylating), encoded by g.24285.CDS.355 and (g.24285.CDS.3086 or g.24285.CDS.907).
- 5-methyl-3-oxo-hexanoyl-ACP + H+ + NADPH <-> 5-methyl-3-hydroxy-hexanoyl-ACP + NADP+ in the cytosol. 5-methyl-3-oxo-hexanoyl-ACPNADP+ oxidoreductase, encoded by g.24285.CDS.104 or g.24285.CDS.200 or g.24285.CDS.946 or g.24285.CDS.1129 or g.24285.CDS.85 or g.24285.CDS.3423.
- 5-methyl-3-hydroxy-hexanoyl-ACP -> 5-methyl-trans-hex-2-enoyl-ACP + H2O in the cytosol. 5-methyl-3-hydroxy-hexanoyl-ACP hydro-lyase, encoded by unknown gene.
- 5-methyl-trans-hex-2-enoyl-ACP + H+ + NADPH -> 5-methyl-hexanoyl-ACP + NADP+ in the cytosol. 5mthex2eACP[c][e]:nad[c]P+ oxidoreductase (A-specific), encoded by g.24285.CDS.3403.
- 5-methyl-hexanoyl-ACP + H+ + Malonyl-[acyl-carrier protein] -> 7-methyl-3-oxo-octanoyl-ACP + acyl carrier protein + CO2 in the cytosol. 5-methyl-hexanoyl-ACPmalonyl-[acyl-carrier-protein] C-acyltransferase (decarboxylating), encoded by g.24285.CDS.355 and (g.24285.CDS.3086 or g.24285.CDS.907).
- 7-methyl-3-oxo-octanoyl-ACP + H+ + NADPH <-> 7-methyl-3-hydroxy-octanoyl-ACP + NADP+ in the cytosol. 7-methyl-3-oxo-octanoyl-ACPNADP+ oxidoreductase, encoded by g.24285.CDS.3423 or g.24285.CDS.946 or g.24285.CDS.85 or g.24285.CDS.1129 or g.24285.CDS.104 or g.24285.CDS.200.
- 7-methyl-3-hydroxy-octanoyl-ACP -> 7-methyl-trans-oct-2-enoyl-ACP + H2O in the cytosol. 7-methyl-3-hydroxy-octanoyl-ACP hydro-lyase, encoded by unknown gene.
- 7-methyl-trans-oct-2-enoyl-ACP + H+ + NADPH -> 7-methyl-octanoyl-ACP + NADP+ in the cytosol. 7mtoct2eACP[c][e]:nad[c]P+ oxidoreductase (A-specific), encoded by g.24285.CDS.3403.
- 7-methyl-octanoyl-ACP + H+ + Malonyl-[acyl-carrier protein] -> 9-methyl-3-oxo-decanoyl-ACP + acyl carrier protein + CO2 in the cytosol. 7-methyl-octanoyl-ACPmalonyl-[acyl-carrier-protein] C-acyltransferase (decarboxylating), encoded by (g.24285.CDS.907 or g.24285.CDS.3086) and g.24285.CDS.355.
- 9-methyl-3-oxo-decanoyl-ACP + H+ + NADPH <-> 9-methyl-3-hydroxy-decanoyl-ACP + NADP+ in the cytosol. 9-methyl-3-oxo-decanoyl-ACPNADP+ oxidoreductase, encoded by g.24285.CDS.104 or g.24285.CDS.200 or g.24285.CDS.3423 or g.24285.CDS.946 or g.24285.CDS.85 or g.24285.CDS.1129.
- 9-methyl-3-hydroxy-decanoyl-ACP -> 9-methyl-trans-dec-2-enoyl-ACP + H2O in the cytosol. 9-methyl-3-hydroxy-decanoyl-ACP hydro-lyase, encoded by unknown gene.
- 9-methyl-trans-dec-2-enoyl-ACP + H+ + NADPH -> 9-methyl-decanoyl-ACP + NADP+ in the cytosol. 9mtdec2eACP[c][e]:nad[c]P+ oxidoreductase (A-specific, encoded by g.24285.CDS.3403.
- 9-methyl-decanoyl-ACP + H+ + Malonyl-[acyl-carrier protein] -> 11-methyl-3-oxo-dodecanoyl-ACP + acyl carrier protein + CO2 in the cytosol. 9-methyl-decanoyl-ACPmalonyl-[acyl-carrier-protein] C-acyltransferase (decarboxylating), encoded by g.24285.CDS.355 and (g.24285.CDS.3086 or g.24285.CDS.907).
- 11-methyl-3-oxo-dodecanoyl-ACP + H+ + NADPH <-> 11-methyl-3-hydroxy-dodecanoyl-ACP + NADP+ in the cytosol. 11-methyl-3-oxo-dodecanoyl-ACPNADP+ oxidoreductase, encoded by g.24285.CDS.3423 or g.24285.CDS.946 or g.24285.CDS.1129 or g.24285.CDS.85 or g.24285.CDS.104 or g.24285.CDS.200.
- 11-methyl-3-hydroxy-dodecanoyl-ACP -> 11-methyl-trans-dodec-2-enoyl-ACP + H2O in the cytosol. 11-methyl-3-hydroxy-dodecanoyl-ACP hydro-lyase, encoded by unknown gene.
- 11-methyl-trans-dodec-2-enoyl-ACP + H+ + NADPH -> 11-methyl-dodecanoyl-ACP + NADP+ in the cytosol. 11mtddec2eACP[c][e]:nad[c]P+ oxidoreductase (A-specific), encoded by g.24285.CDS.3403.
- 11-methyl-trans-dodec-2-enoyl-ACP + H+ + NADH -> 11-methyl-dodecanoyl-ACP + NAD+ in the cytosol. 11-methyl-trans-dodec-2-enoyl-ACPNAD+ oxidoreductase (A-specific), encoded by g.24285.CDS.561.
- 9-methyl-trans-dec-2-enoyl-ACP + H+ + NADH -> 9-methyl-decanoyl-ACP + NAD+ in the cytosol. 9-methyl-trans-dec-2-enoyl-ACPNAD+ oxidoreductase (A-specific), encoded by g.24285.CDS.561.
- 7-methyl-trans-oct-2-enoyl-ACP + H+ + NADH -> 7-methyl-octanoyl-ACP + NAD+ in the cytosol. 7-methyl-trans-oct-2-enoyl-ACPNAD+ oxidoreductase (A-specific), encoded by g.24285.CDS.561.
- 5-methyl-trans-hex-2-enoyl-ACP + H+ + NADH -> 5-methyl-hexanoyl-ACP + NAD+ in the cytosol. 5-methyl-trans-hex-2-enoyl-ACPNAD+ oxidoreductase (A-specific), encoded by g.24285.CDS.561.
- 2-methylbutanoyl-ACP,2-methylbutyryl-ACP + H+ + Malonyl-[acyl-carrier protein] -> 4-methyl-3-oxo-hexanoyl-ACP + acyl carrier protein + CO2 in the cytosol. 4-methyl-3-oxo-hexanoyl-ACPmalonyl-[acyl-carrier-protein] C-acyltransferase (decarboxylating), encoded by (g.24285.CDS.3086 or g.24285.CDS.907) and g.24285.CDS.355.
- 4-methyl-3-oxo-hexanoyl-ACP + H+ + NADPH <-> 4-methyl-3-hydroxy-hexanoyl-ACP + NADP+ in the cytosol. 4-methyl-3-oxo-hexanoyl-ACPNADP+ oxidoreductase, encoded by g.24285.CDS.104 or g.24285.CDS.200 or g.24285.CDS.946 or g.24285.CDS.85 or g.24285.CDS.1129 or g.24285.CDS.3423.
- 4-methyl-3-hydroxy-hexanoyl-ACP -> 4-methyl-trans-hex-2-enoyl-ACP + H2O in the cytosol. 4-methyl-3-hydroxy-hexanoyl-ACP hydro-lyase, encoded by unknown gene.
- 4-methyl-trans-hex-2-enoyl-ACP + H+ + NADPH -> 4-methyl-hexanoyl-ACP + NADP+ in the cytosol. 4mthex2eACP[c][e]:nad[c]P+ oxidoreductase (A-specific), encoded by g.24285.CDS.3403.
- 4-methyl-hexanoyl-ACP + H+ + Malonyl-[acyl-carrier protein] -> 6-methyl-3-oxo-octanoyl-ACP + acyl carrier protein + CO2 in the cytosol. 4-methyl-hexanoyl-ACPmalonyl-[acyl-carrier-protein] C-acyltransferase (decarboxylating), encoded by (g.24285.CDS.3086 or g.24285.CDS.907) and g.24285.CDS.355.
- 6-methyl-3-oxo-octanoyl-ACP + H+ + NADPH <-> 6-methyl-3-hydroxy-octanoyl-ACP + NADP+ in the cytosol. 6-methyl-3-oxo-octanoyl-ACPNADP+ oxidoreductase, encoded by g.24285.CDS.200 or g.24285.CDS.104 or g.24285.CDS.3423 or g.24285.CDS.1129 or g.24285.CDS.85 or g.24285.CDS.946.
- 6-methyl-3-hydroxy-octanoyl-ACP -> 6-methyl-trans-oct-2-enoyl-ACP + H2O in the cytosol. 6-methyl-3-hydroxy-octanoyl-ACP hydro-lyase, encoded by unknown gene.
- 6-methyl-trans-oct-2-enoyl-ACP + H+ + NADPH -> 6-methyl-octanoyl-ACP + NADP+ in the cytosol. 6mtoct2eACP[c][e]:nad[c]P+ oxidoreductase (A-specific), encoded by g.24285.CDS.3403.
- 6-methyl-octanoyl-ACP + H+ + Malonyl-[acyl-carrier protein] -> 8-methyl-3-oxo-decanoyl-ACP + acyl carrier protein + CO2 in the cytosol. 6-methyl-octanoyl-ACPmalonyl-[acyl-carrier-protein] C-acyltransferase (decarboxylating), encoded by (g.24285.CDS.3086 or g.24285.CDS.907) and g.24285.CDS.355.
- 8-methyl-3-oxo-decanoyl-ACP + H+ + NADPH <-> 8-methyl-3-hydroxy-decanoyl-ACP + NADP+ in the cytosol. 8-methyl-3-oxo-decanoyl-ACPNADP+ oxidoreductase, encoded by g.24285.CDS.200 or g.24285.CDS.104 or g.24285.CDS.85 or g.24285.CDS.1129 or g.24285.CDS.946 or g.24285.CDS.3423.
- 8-methyl-3-hydroxy-decanoyl-ACP -> 8-methyl-trans-dec-2-enoyl-ACP + H2O in the cytosol. 8-methyl-3-hydroxy-decanoyl-ACP hydro-lyase, encoded by unknown gene.
- 8-methyl-trans-dec-2-enoyl-ACP + H+ + NADPH -> 8-methyl-decanoyl-ACP + NADP+ in the cytosol. 8mtdec2eACP[c][e]:nad[c]P+ oxidoreductase (A-specific), encoded by g.24285.CDS.3403.
- 8-methyl-decanoyl-ACP + H+ + Malonyl-[acyl-carrier protein] -> 10-methyl-3-oxo-dodecanoyl-ACP + acyl carrier protein + CO2 in the cytosol. 8-methyl-decanoyl-ACPmalonyl-[acyl-carrier-protein] C-acyltransferase (decarboxylating), encoded by (g.24285.CDS.3086 or g.24285.CDS.907) and g.24285.CDS.355.
- 10-methyl-3-oxo-dodecanoyl-ACP + H+ + NADPH <-> 10-methyl-3-hydroxy-dodecanoyl-ACP + NADP+ in the cytosol. 10-methyl-3-oxo-dodecanoyl-ACPNADP+ oxidoreductase, encoded by g.24285.CDS.104 or g.24285.CDS.200 or g.24285.CDS.946 or g.24285.CDS.85 or g.24285.CDS.1129 or g.24285.CDS.3423.
- 10-methyl-3-hydroxy-dodecanoyl-ACP -> 10-methyl-trans-dodec-2-enoyl-ACP + H2O in the cytosol. 10-methyl-3-hydroxy-dodecanoyl-ACP hydro-lyase, encoded by unknown gene.
- 10-methyl-trans-dodec-2-enoyl-ACP + H+ + NADPH -> 10-methyl-dodecanoyl-ACP + NADP+ in the cytosol. 10mtddec2eACP[c][e]:nad[c]P+ oxidoreductase (A-specific), encoded by g.24285.CDS.3403.
- 10-methyl-trans-dodec-2-enoyl-ACP + H+ + NADH -> 10-methyl-dodecanoyl-ACP + NAD+ in the cytosol. 10-methyl-trans-dodec-2-enoyl-ACPNAD+ oxidoreductase (A-specific), encoded by g.24285.CDS.561.
- 8-methyl-trans-dec-2-enoyl-ACP + H+ + NADH -> 8-methyl-decanoyl-ACP + NAD+ in the cytosol. 8-methyl-trans-dec-2-enoyl-ACPNAD+ oxidoreductase (A-specific), encoded by g.24285.CDS.561.
- 6-methyl-trans-oct-2-enoyl-ACP + H+ + NADH -> 6-methyl-octanoyl-ACP + NAD+ in the cytosol. 6-methyl-trans-oct-2-enoyl-ACPNAD+ oxidoreductase (A-specific), encoded by g.24285.CDS.561.
- 4-methyl-trans-hex-2-enoyl-ACP + H+ + NADH -> 4-methyl-hexanoyl-ACP + NAD+ in the cytosol. 4-methyl-trans-hex-2-enoyl-ACPNAD+ oxidoreductase (A-specific), encoded by g.24285.CDS.561.
- 4-methyl-pentanoyl-ACP + H+ + Malonyl-[acyl-carrier protein] -> 6-methyl-3-oxo-heptanoyl-ACP + acyl carrier protein + CO2 in the cytosol. 4-methyl-pentanoyl-ACPmalonyl-[acyl-carrier-protein] C-acyltransferase (decarboxylating), encoded by g.24285.CDS.355 and (g.24285.CDS.3086 or g.24285.CDS.907).
- 6-methyl-3-oxo-heptanoyl-ACP + H+ + NADPH <-> 6-methyl-3-hydroxy-heptanoyl-ACP + NADP+ in the cytosol. 6-methyl-3-oxo-heptanoyl-ACPNADP+ oxidoreductase, encoded by g.24285.CDS.104 or g.24285.CDS.200 or g.24285.CDS.3423 or g.24285.CDS.946 or g.24285.CDS.1129 or g.24285.CDS.85.
- Butyryl-ACP (n-C4:0ACP) + H+ + Malonyl-[acyl-carrier protein] -> 3-Oxohexanoyl-[acyl-carrier protein] + acyl carrier protein + CO2 in the cytosol. 3-oxoacyl-[acyl-carrier-protein] synthase (n-C6:0) (EC 2.3.1.86), encoded by ((g.24285.CDS.3086 or g.24285.CDS.907) and g.24285.CDS.355) or g.24285.CDS.3303.
- 3-Oxohexanoyl-[acyl-carrier protein] + H+ + NADPH <-> (R)-3-Hydroxyhexanoyl-[acyl-carrier protein] + NADP+ in the cytosol. 3-oxoacyl-[acyl-carrier-protein] reductase (n-C6:0) (EC 1.1.1.100, 2.3.1.-, 2.3.1.85), encoded by g.24285.CDS.3423 or g.24285.CDS.85 or g.24285.CDS.1129 or g.24285.CDS.946 or g.24285.CDS.200 or g.24285.CDS.104.
- 6-methyl-heptanoyl-ACP + H+ + Malonyl-[acyl-carrier protein] -> 8-methyl-3-oxo-nonanoyl-ACP + acyl carrier protein + CO2 in the cytosol. 6-methyl-heptanoyl-ACPmalonyl-[acyl-carrier-protein] C-acyltransferase (decarboxylating), encoded by (g.24285.CDS.907 or g.24285.CDS.3086) and g.24285.CDS.355.
- 8-methyl-3-oxo-nonanoyl-ACP + H+ + NADPH <-> 8-methyl-3-hydroxy-nonanoyl-ACP + NADP+ in the cytosol. 8-methyl-3-oxo-nonanoyl-ACPNADP+ oxidoreductase, encoded by g.24285.CDS.200 or g.24285.CDS.104 or g.24285.CDS.3423 or g.24285.CDS.1129 or g.24285.CDS.85 or g.24285.CDS.946.
- H+ + Hexanoyl-ACP (n-C6:0ACP) + Malonyl-[acyl-carrier protein] -> 3-Oxooctanoyl-[acyl-carrier protein] + acyl carrier protein + CO2 in the cytosol. 3-oxoacyl-[acyl-carrier-protein] synthase (n-C8:0) (EC 2.3.1.86), encoded by (g.24285.CDS.355 and (g.24285.CDS.3086 or g.24285.CDS.907)) or g.24285.CDS.3303.
- 3-Oxooctanoyl-[acyl-carrier protein] + H+ + NADPH <-> (R)-3-Hydroxyoctanoyl-[acyl-carrier protein] + NADP+ in the cytosol. 3-oxoacyl-[acyl-carrier-protein] reductase (n-C8:0) (EC 1.1.1.100, 2.3.1.-, 2.3.1.85), encoded by g.24285.CDS.3423 or g.24285.CDS.946 or g.24285.CDS.1129 or g.24285.CDS.85 or g.24285.CDS.104 or g.24285.CDS.200.
- 8-methyl-nonanoyl-ACP + H+ + Malonyl-[acyl-carrier protein] -> 10-methyl-3-oxo-undecanoyl-ACP + acyl carrier protein + CO2 in the cytosol. 8-methyl-nonanoyl-ACPmalonyl-[acyl-carrier-protein] C-acyltransferase (decarboxylating), encoded by g.24285.CDS.355 and (g.24285.CDS.907 or g.24285.CDS.3086).
- 10-methyl-3-oxo-undecanoyl-ACP + H+ + NADPH <-> 10-methyl-3-hydroxy-undecanoyl-ACP + NADP+ in the cytosol. 10-methyl-3-oxo-undecanoyl-ACPNADP+ oxidoreductase, encoded by g.24285.CDS.3423 or g.24285.CDS.85 or g.24285.CDS.1129 or g.24285.CDS.946 or g.24285.CDS.200 or g.24285.CDS.104.
- Acetyl-ACP + H+ + Malonyl-[acyl-carrier protein] -> acyl carrier protein + Acetoacetyl-ACP + CO2 in the cytosol. beta-ketoacyl-ACP synthase (EC 2.3.1.-, 2.3.1.179, 2.3.1.180), encoded by ((g.24285.CDS.3086 or g.24285.CDS.907) and g.24285.CDS.355) or g.24285.CDS.3303.
- Acetoacetyl-ACP + H+ + NADPH <-> (3R)-3-Hydroxyacyl-[acyl-carrier protein] + NADP+ in the cytosol. 3-oxoacyl-[acyl-carrier-protein] reductase (n-C4:0) (EC 1.1.1.100), encoded by g.24285.CDS.946 or g.24285.CDS.85 or g.24285.CDS.1129 or g.24285.CDS.3423 or g.24285.CDS.104 or g.24285.CDS.200.
- 2 H+ + Malonyl-[acyl-carrier protein] + Myristoyl-ACP (n-C14:0ACP) + NADPH -> R-3-hydroxypalmitoyl-[acyl-carrier protein] + acyl carrier protein + CO2 + NADP+ in the cytosol. 3-hydroxy-palmetoyl-ACP synthesis, no gene assigned.
- H+ + NADPH + trans-Dec-2-enoyl-[acyl-carrier protein] -> Decanoyl-ACP (n-C10:0ACP) + NADP+ in the cytosol. enoyl-[acyl-carrier-protein] reductase (NADPH) (n-C10:0) (EC 2.3.1.86), encoded by g.24285.CDS.3403.
- 10-methyl-trans-undec-2-enoyl-ACP + H+ + NADPH -> 10-methyl-undecanoyl-ACP + NADP+ in the cytosol. 10mtundec2eACP[c][e]:nad[c]P+ oxidoreductase (A-specific), encoded by g.24285.CDS.3403.
- 10-methyl-trans-undec-2-enoyl-ACP + H+ + NADH -> 10-methyl-undecanoyl-ACP + NAD+ in the cytosol. 10-methyl-trans-undec-2-enoyl-ACPNAD+ oxidoreductase (A-specific), encoded by g.24285.CDS.561.
- H+ + NADH + trans-Dodec-2-enoyl-[acyl-carrier protein] -> Dodecanoyl-ACP (n-C12:0ACP) + NAD+ in the cytosol. enoyl-[acyl-carrier-protein] reductase (NADH) (n-C12:0) (EC 2.3.1.-), encoded by g.24285.CDS.561.
- H+ + NADPH + trans-Dodec-2-enoyl-[acyl-carrier protein] -> Dodecanoyl-ACP (n-C12:0ACP) + NADP+ in the cytosol. enoyl-[acyl-carrier-protein] reductase (NADPH) (n-C12:0) (EC 2.3.1.86), encoded by g.24285.CDS.3403.
- H+ + NADH + trans-3-cis-5-dodecenoyl-[acyl-carrier protein] -> cis-dodec-5-enoyl-[acyl-carrier protein] (n-C12:1) + NAD+ in the cytosol. enoyl-[acyl-carrier-protein] reductase (NADH) (n-C12:1) (EC 1.3.1.9), no gene assigned.
- 12-methyl-trans-tridec-2-enoyl-ACP + H+ + NADPH -> 12-methyl-tridecanoyl-ACP + NADP+ in the cytosol. 12mttritec2eACP[c][e]:nad[c]P+ oxidoreductase (A-specific), encoded by g.24285.CDS.3403.
- 12-methyl-trans-tridec-2-enoyl-ACP + H+ + NADH -> 12-methyl-tridecanoyl-ACP + NAD+ in the cytosol. 12-methyl-trans-tridec-2-enoyl-ACPNAD+ oxidoreductase (A-specific), encoded by g.24285.CDS.561.
- H+ + NADH + trans-Tetradec-2-enoyl-[acyl-carrier protein] -> Myristoyl-ACP (n-C14:0ACP) + NAD+ in the cytosol. enoyl-[acyl-carrier-protein] reductase (NADH) (n-C14:0) (EC 2.3.1.-), encoded by g.24285.CDS.561.
- H+ + NADPH + trans-Tetradec-2-enoyl-[acyl-carrier protein] -> Myristoyl-ACP (n-C14:0ACP) + NADP+ in the cytosol. enoyl-[acyl-carrier-protein] reductase (NADPH) (n-C14:0) (EC 2.3.1.86), encoded by g.24285.CDS.3403.
- H+ + NADH + trans-3-cis-7-myristoleoyl-[acyl-carrier protein] -> NAD+ + cis-tetradec-7-enoyl-[acyl-carrier protein] (n-C14:1) in the cytosol. enoyl-[acyl-carrier-protein] reductase (NADH) (n-C14:1) (EC 1.3.1.9), no gene assigned.
- 14-methyl-trans-pentadec-2-enoyl-ACP + H+ + NADPH -> 14-methyl-pentadecanoyl-ACP + NADP+ in the cytosol. 14mtpentdec2eACP[c][e]:nad[c]P+ oxidoreductase (A-specific), encoded by g.24285.CDS.3403.
- 14-methyl-trans-pentadec-2-enoyl-ACP + H+ + NADH -> 14-methyl-pentadecanoyl-ACP + NAD+ in the cytosol. 14-methyl-trans-pentadec-2-enoyl-ACPNAD+ oxidoreductase (A-specific), encoded by g.24285.CDS.561.
- H+ + NADH + trans-Hexadec-2-enoyl-[acyl-carrier protein] -> NAD+ + Palmitoyl-ACP (n-C16:0ACP) in the cytosol. enoyl-[acyl-carrier-protein] reductase (NADH) (n-C16:0) (EC 1.3.1.9), encoded by g.24285.CDS.561.
- H+ + NADPH + trans-Hexadec-2-enoyl-[acyl-carrier protein] -> NADP+ + Palmitoyl-ACP (n-C16:0ACP) in the cytosol. enoyl-[acyl-carrier-protein] reductase (NADPH) (n-C16:0) (EC 1.3.1.10), encoded by g.24285.CDS.3403.
- H+ + NADH + trans-3-cis-9-palmitoleoyl-[acyl-carrier protein] -> cis-hexadec-9-enoyl-[acyl-carrier protein] (n-C16:1) + NAD+ in the cytosol. enoyl-[acyl-carrier-protein] reductase (NADH) (n-C16:1) (EC 1.3.1.9), no gene assigned.
- H+ + NADH + trans-octadec-2-enoyl-[acyl-carrier protein] -> NAD+ + Octadecanoyl-ACP (n-C18:0ACP) in the cytosol. enoyl-[acyl-carrier-protein] reductase (NADH) (n-C18:0) (EC 1.3.1.9), encoded by g.24285.CDS.561.
- H+ + NADPH + trans-octadec-2-enoyl-[acyl-carrier protein] -> NADP+ + Octadecanoyl-ACP (n-C18:0ACP) in the cytosol. enoyl-[acyl-carrier-protein] reductase (NADPH) (n-C18:0) (EC 1.3.1.10), encoded by g.24285.CDS.3403.
- H+ + NADH + trans-3-cis-11-vacceoyl-[acyl-carrier protein] -> NAD+ + cis-octadec-11-enoyl-[acyl-carrier protein] (n-C18:1) in the cytosol. enoyl-[acyl-carrier-protein] reductase (NADH) (n-C18:1) (EC 1.3.1.9), no gene assigned.
- But-2-enoyl-[acyl-carrier protein] + H+ + NADH -> Butyryl-ACP (n-C4:0ACP) + NAD+ in the cytosol. enoyl-[acyl-carrier-protein] reductase (NADH) (n-C4:0) (EC 2.3.1.-), encoded by g.24285.CDS.561.
- But-2-enoyl-[acyl-carrier protein] + H+ + NADPH -> Butyryl-ACP (n-C4:0ACP) + NADP+ in the cytosol. enoyl-[acyl-carrier-protein] reductase (NADPH) (n-C4:0) (EC 2.3.1.86), encoded by g.24285.CDS.3403.
- 4-methyl-trans-pent-2-enoyl-ACP + H+ + NADPH -> 4-methyl-pentanoyl-ACP + NADP+ in the cytosol. 4mtpent2eACP[c][e]:nad[c]P+ oxidoreductase (A-specific), encoded by g.24285.CDS.3403.
- 4-methyl-trans-pent-2-enoyl-ACP + H+ + NADH -> 4-methyl-pentanoyl-ACP + NAD+ in the cytosol. 4-methyl-trans-pent-2-enoyl-ACPNAD+ oxidoreductase (A-specific), encoded by g.24285.CDS.561.
- H+ + NADH + trans-Hex-2-enoyl-[acyl-carrier protein] -> Hexanoyl-ACP (n-C6:0ACP) + NAD+ in the cytosol. enoyl-[acyl-carrier-protein] reductase (NADH) (n-C6:0) (EC 2.3.1.-), encoded by g.24285.CDS.561.
- H+ + NADPH + trans-Hex-2-enoyl-[acyl-carrier protein] -> Hexanoyl-ACP (n-C6:0ACP) + NADP+ in the cytosol. enoyl-[acyl-carrier-protein] reductase (NADPH) (n-C6:0) (EC 2.3.1.86), encoded by g.24285.CDS.3403.
- 6-methyl-trans-hept-2-enoyl-ACP + H+ + NADPH -> 6-methyl-heptanoyl-ACP + NADP+ in the cytosol. 6mthept2eACP[c][e]:nad[c]P+ oxidoreductase (A-specific), encoded by g.24285.CDS.3403.
- 6-methyl-trans-hept-2-enoyl-ACP + H+ + NADH -> 6-methyl-heptanoyl-ACP + NAD+ in the cytosol. 6-methyl-trans-hept-2-enoyl-ACPNAD+ oxidoreductase (A-specific), encoded by g.24285.CDS.561.
- H+ + NADH + trans-Oct-2-enoyl-[acyl-carrier protein] -> NAD+ + Octanoyl-ACP (n-C8:0ACP) in the cytosol. enoyl-[acyl-carrier-protein] reductase (NADH) (n-C8:0) (EC 2.3.1.-), encoded by g.24285.CDS.561.
- H+ + NADPH + trans-Oct-2-enoyl-[acyl-carrier protein] -> NADP+ + Octanoyl-ACP (n-C8:0ACP) in the cytosol. enoyl-[acyl-carrier-protein] reductase (NADPH) (n-C8:0) (EC 2.3.1.86), encoded by g.24285.CDS.3403.
- 8-methyl-trans-non-2-enoyl-ACP + H+ + NADPH -> 8-methyl-nonanoyl-ACP + NADP+ in the cytosol. 8mtnon2eACP[c][e]:nad[c]P+ oxidoreductase (A-specific), encoded by g.24285.CDS.3403.
- 8-methyl-trans-non-2-enoyl-ACP + H+ + NADH -> 8-methyl-nonanoyl-ACP + NAD+ in the cytosol. 8-methyl-trans-non-2-enoyl-ACPNAD+ oxidoreductase (A-specific), encoded by g.24285.CDS.561.
- 2-Methylprop-2-enoyl-CoA + H2O -> (S)-3-Hydroxyisobutyryl-CoA in the cytosol. 3-hydroxyacyl-CoA dehydratase (3-hydroxyisobutyryl-CoA) (EC 4.2.1.17), encoded by g.24285.CDS.2988 or g.24285.CDS.3875.
- 2-methylcrotonoyl-CoA(4-) + H2O <-> (2S,3S)-3-hydroxy-2-methylbutanoyl-CoA(4-) in the cytosol. 2-Methylprop-2-enoyl-CoA (2-Methylbut-2-enoyl-CoA), encoded by g.24285.CDS.3875 or g.24285.CDS.2988.
- (2S,3S)-3-hydroxy-2-methylbutanoyl-CoA(4-) + NAD+ <-> 2-methylacetoacetyl-CoA(4-) + H+ + NADH in the cytosol. 3-hydroxyacyl-CoA dehydrogenase (2-Methylacetoacetyl-CoA) (EC 1.1.1.178, 1.1.1.35), encoded by (unknown gene and (g.24285.CDS.3875 or g.24285.CDS.2988)) or (g.24285.CDS.3875 or g.24285.CDS.2988).
- ATP + CoA + tetradecanoate (n-C14:0) <-> AMP + Diphosphate + Tetradecanoyl-CoA (n-C14:0CoA) in the cytosol. fatty-acid--CoA ligase (tetradecanoate), encoded by g.24285.CDS.1855.
- ATP + CoA + Hexadecanoate (n-C16:0) <-> AMP + Palmitoyl-CoA (n-C16:0CoA) + Diphosphate in the cytosol. fatty-acid--CoA ligase (hexadecanoate) (EC 6.2.1.3), encoded by g.24285.CDS.1855.
- ATP + CoA + Hexadecenoate (n-C16:1) <-> AMP + Hexadecenoyl-CoA (n-C16:1CoA) + Diphosphate in the cytosol. Fatty-Acid- Coenzyme A Ligase (Hexadecenoate), encoded by g.24285.CDS.1855.
- ATP + CoA + octadecanoate (n-C18:0) <-> AMP + Diphosphate + Stearoyl-CoA (n-C18:0CoA) in the cytosol. fatty-acid--CoA ligase (octadecanoate) (EC 6.2.1.3), encoded by g.24285.CDS.1855.
- ATP + CoA + octadecenoate (n-C18:1) <-> AMP + Octadecenoyl-CoA (n-C18:1CoA) + Diphosphate in the cytosol. fatty-acid--CoA ligase (octadecenoate), encoded by g.24285.CDS.1855.
- ATP + CoA + Fatty acid (Anteiso-C15:0) <-> fa4coa,Anteiso-C15:0 CoA Anteisopentadecanoyl-CoA + AMP + Diphosphate in the cytosol. fatty-acid--CoA ligase (ANTEISO15), encoded by g.24285.CDS.1855.
- ATP + CoA + Fatty acid (Anteiso-C17:0) <-> fa12coa,Anteiso-C17:0 CoA Anteisoheptadecanoyl-CoA + AMP + Diphosphate in the cytosol. fatty-acid--CoA ligase (ANTEISO17), encoded by g.24285.CDS.1855.
- ATP + CoA + Fatty acid (Iso-C14:0) <-> AMP + fa1coa,Iso-C14:0 CoA Isotetradecanoyl-CoA + Diphosphate in the cytosol. fatty-acid--CoA ligase (ISO14), encoded by g.24285.CDS.1855.
- ATP + CoA + Fatty acid (Iso-C15:0) <-> AMP + fa3coa,Iso-C15:0 CoA Isopentadecanoyl-CoA + Diphosphate in the cytosol. fatty-acid--CoA ligase (ISO15), encoded by g.24285.CDS.1855.
- ATP + CoA + Fatty acid (iso-C16:0) <-> AMP + fa6coa,Iso-C16:0 CoA Isohexadecanoyl-CoA + Diphosphate in the cytosol. fatty-acid--CoA ligase (ISO16), encoded by g.24285.CDS.1855.
- ATP + CoA + Fatty acid (Iso-C17:0) <-> AMP + fa11coa, Iso-C17:0 CoA Isoheptadecanoyl-CoA + Diphosphate in the cytosol. fatty-acid--CoA ligase (ISO17), encoded by g.24285.CDS.1855.
- Acetoacetyl-CoA + H+ + NADH <-> (S)-3-hydroxybutanoyl-CoA(4-) + NAD+ in the cytosol. 3-hydroxyacyl-CoA dehydrogenase (acetoacetyl-CoA) (EC 1.1.1.35), encoded by (unknown gene and (g.24285.CDS.2988 or g.24285.CDS.3875)) or (g.24285.CDS.3875 or g.24285.CDS.2988).
- (S)-3-hydroxybutanoyl-CoA(4-) <-> crotonoyl-CoA(4-) + H2O in the cytosol. 3-hydroxyacyl-CoA dehydratase (3-hydroxybutanoyl-CoA) (EC 4.2.1.150, 4.2.1.17, 4.2.1.55), encoded by g.24285.CDS.3875 or g.24285.CDS.2988.
- 3-Oxohexanoyl-CoA + H+ + NADH <-> (S)-3-Hydroxyhexanoyl-CoA + NAD+ in the cytosol. 3-hydroxyacyl-CoA dehydrogenase (3-oxohexanoyl-CoA) (EC 1.1.1.211, 1.1.1.35), encoded by (unknown gene and (g.24285.CDS.2988 or g.24285.CDS.3875)) or (g.24285.CDS.3875 or g.24285.CDS.2988).
- 3-Oxooctanoyl-CoA + H+ + NADH <-> (S)-3-Hydroxyoctanoyl-CoA + NAD+ in the cytosol. 3-hydroxyacyl-CoA dehydrogenase (3-oxooctanoyl-CoA) (EC 1.1.1.211, 1.1.1.35), encoded by ((g.24285.CDS.3875 or g.24285.CDS.2988) and unknown gene) or (g.24285.CDS.3875 or g.24285.CDS.2988).
- (S)-3-Hydroxyoctanoyl-CoA <-> H2O + trans-Oct-2-enoyl-CoA in the cytosol. 3-hydroxyacyl-CoA dehydratase (3-hydroxyoctanoyl-CoA) (EC 4.2.1.17, 4.2.1.74), encoded by g.24285.CDS.2988 or g.24285.CDS.3875.
- 3-Oxodecanoyl-CoA + H+ + NADH <-> (S)-3-Hydroxydecanoyl-CoA + NAD+ in the cytosol. 3-hydroxyacyl-CoA dehydrogenase (3-oxodecanoyl-CoA) (EC 1.1.1.211, 1.1.1.35), encoded by (unknown gene and (g.24285.CDS.3875 or g.24285.CDS.2988)) or (g.24285.CDS.3875 or g.24285.CDS.2988).
- (S)-3-Hydroxydecanoyl-CoA <-> trans-Dec-2-enoyl-CoA + H2O in the cytosol. 3-hydroxyacyl-CoA dehydratase (3-hydroxydecanoyl-CoA) (EC 4.2.1.17, 4.2.1.74), encoded by g.24285.CDS.3875 or g.24285.CDS.2988.
- 3-Oxododecanoyl-CoA + H+ + NADH <-> (S)-3-Hydroxydodecanoyl-CoA + NAD+ in the cytosol. 3-hydroxyacyl-CoA dehydrogenase (3-oxododecanoyl-CoA) (EC 1.1.1.211, 1.1.1.35), encoded by ((g.24285.CDS.2988 or g.24285.CDS.3875) and unknown gene) or (g.24285.CDS.3875 or g.24285.CDS.2988).
- (S)-3-Hydroxydodecanoyl-CoA <-> trans-Dodec-2-enoyl-CoA + H2O in the cytosol. 3-hydroxyacyl-CoA dehydratase (3-hydroxydodecanoyl-CoA) (EC 4.2.1.17, 4.2.1.74), encoded by g.24285.CDS.2988 or g.24285.CDS.3875.
- 3-Oxotetradecanoyl-CoA + H+ + NADH <-> (S)-3-Hydroxytetradecanoyl-CoA + NAD+ in the cytosol. 3-hydroxyacyl-CoA dehydrogenase (3-oxotetradecanoyl-CoA) (EC 1.1.1.211, 1.1.1.35), encoded by (unknown gene and (g.24285.CDS.2988 or g.24285.CDS.3875)) or (g.24285.CDS.2988 or g.24285.CDS.3875).
- (S)-3-Hydroxytetradecanoyl-CoA <-> H2O + trans-Tetradec-2-enoyl-CoA in the cytosol. 3-hydroxyacyl-CoA dehydratase (3-hydroxytetradecanoyl-CoA) (EC 4.2.1.17, 4.2.1.74), encoded by g.24285.CDS.3875 or g.24285.CDS.2988.
- 3-oxopalmitoyl-CoA(4-) + H+ + NADH <-> (S)-3-Hydroxyhexadecanoyl-CoA + NAD+ in the cytosol. 3-hydroxyacyl-CoA dehydrogenase (3-oxohexadecanoyl-CoA) (EC 1.1.1.211, 1.1.1.35), encoded by (unknown gene and (g.24285.CDS.3875 or g.24285.CDS.2988)) or (g.24285.CDS.2988 or g.24285.CDS.3875).
- (S)-3-Hydroxyhexadecanoyl-CoA <-> H2O + trans-Hexadec-2-enoyl-CoA in the cytosol. 3-hydroxyacyl-CoA dehydratase (3-hydroxyhexadecanoyl-CoA) (EC 4.2.1.17, 4.2.1.74), encoded by g.24285.CDS.2988 or g.24285.CDS.3875.
- (3S)-3-Hydroxyadipyl-CoA + NAD+ -> H+ + NADH + 3-Oxoadipyl-CoA in the cytosol. 3-hydroxyadipyl-CoA dehydrogenase (NADH) (EC 1.1.1.157, 1.1.1.35), encoded by (unknown gene and (g.24285.CDS.2988 or g.24285.CDS.3875)) or (g.24285.CDS.2988 or g.24285.CDS.3875).